428 (emmaatlls/git_repository_emma): Transport, Outer Membrane
Organism: an organism or community that the file does not name
92 reactions and 18 genes.
The model file names no subsystems; reactions are grouped by the subsystem or pathway that their identifiers have in BiGG, VMH, KEGG or MetaCyc, so a group may be only a fragment of its pathway.

- 1,4-alpha-D-glucan [extracellular space] -> 1,4-alpha-D-glucan [periplasm]. 1,4-alpha-D-glucan transport via diffusion (extracellular to periplasm) irreversible (EC 2.4.1.161), encoded by IHNGAE_01375.
- 3-Methylbutanoic acid [extracellular space] <-> 3-Methylbutanoic acid [periplasm]. 3-methylbutanoic acid transport via diffusion (extracellular to periplasm), encoded by IHNGAE_00062.
- 3,4-Dihydroxybenzoate [extracellular space] <-> 3,4-Dihydroxybenzoate [periplasm]. Protocatechuate outher membrane transport, encoded by IHNGAE_03561.
- 4-Hydroxybenzaldehyde [extracellular space] <-> 4-Hydroxybenzaldehyde [periplasm]. 4-hydroxybenzaldehyde transport via diffusion (extracellular to periplasm), encoded by IHNGAE_00062.
- 4-Hydroxybenzoate [extracellular space] <-> 4-Hydroxybenzoate [periplasm]. 4-Hydroxybenzoate transport (extracellular), encoded by IHNGAE_00062.
- Arsenate [extracellular space] <-> Arsenate [periplasm]. Arsenate transporter (extracellular to periplasm), encoded by IHNGAE_00062.
- Benzoate [extracellular space] <-> Benzoate [periplasm]. Benzoate transport via diffusion (extracellular to periplasm), encoded by IHNGAE_00062.
- Chloramphenicol [periplasm] + H+ [periplasm] -> Chloramphenicol [extracellular space] + H+ [cytosol]. Chloramphenicol transport via TolC system, encoded by (IHNGAE_00855 and IHNGAE_00856) or (IHNGAE_00856 and IHNGAE_00857 and IHNGAE_02990) or (IHNGAE_01489 and IHNGAE_01490 and IHNGAE_01491).
- Carbon monoxide [extracellular space] <-> Carbon monoxide [periplasm]. Co transport via diffusion (extracellular to periplasm), spontaneous (no gene).
- Chromate [extracellular space] <-> Chromate [periplasm]. Cromate transport via diffusion (extracellular to periplasm), encoded by IHNGAE_00062.
- Copper [extracellular space] + H+ [periplasm] -> Copper [periplasm] + H+ [cytosol]. Cupper transport via ton system  extracellular, encoded by IHNGAE_02042 and IHNGAE_02043.
- Doxorubicin [periplasm] + H+ [periplasm] -> Doxorubicin [extracellular space] + H+ [cytosol]. Doxorubicin transport via TolC system, encoded by IHNGAE_00856 and IHNGAE_00857 and IHNGAE_02990.
- Fe(III)dicitrate [extracellular space] + H+ [periplasm] -> Fe(III)dicitrate [periplasm] + H+ [cytosol]. Ferric-dicitrate transport via ton system (extracellular), encoded by (IHNGAE_02042 and IHNGAE_02043) or (IHNGAE_02043 and IHNGAE_02526) or (IHNGAE_00018 and IHNGAE_02043 and IHNGAE_02264).
- Fe-enterobactin [extracellular space] + H+ [periplasm] -> Fe-enterobactin [periplasm] + H+ [cytosol]. Fe-enterobactin transport via ton system (extracellular), encoded by (IHNGAE_00018 and IHNGAE_02043) or (IHNGAE_02043 and IHNGAE_02526) or (IHNGAE_02042 and IHNGAE_02043 and IHNGAE_04983).
- Fusidic acid [periplasm] + H+ [periplasm] -> Fusidic acid [extracellular space] + H+ [cytosol]. Fusidic acid transport via TolC system, encoded by IHNGAE_00856 and IHNGAE_00857 and IHNGAE_02990.
- Guanine [extracellular space] <-> Guanine [periplasm]. Guanine transport via diffusion (extracellular to periplasm), encoded by IHNGAE_00062.
- Isobutyrate [extracellular space] <-> Isobutyrate [periplasm]. Isobutyrate transport via diffusion (extracellular to periplasm), encoded by IHNGAE_00062.
- L-Cysteate [extracellular space] <-> L-Cysteate [periplasm]. L-cysteate transport via ABC system  (extracellular to periplasm), encoded by IHNGAE_00062.
- Maltohexaose [extracellular space] -> Maltohexaose [periplasm]. Maltohexaose transport via diffusion (extracellular to periplasm) irreversible, encoded by IHNGAE_01375.
- Maltopentaose [extracellular space] -> Maltopentaose [periplasm]. MaltopentaoseMaltotriose transport via diffusion (extracellular to periplasm) irreversible, encoded by IHNGAE_01375.
- Maltotriose [extracellular space] -> Maltotriose [periplasm]. Maltotriose transport via diffusion (extracellular to periplasm) irreversible, encoded by IHNGAE_01375.
- Maltotetraose [extracellular space] -> Maltotetraose [periplasm]. MaltotetraoseMaltotriose transport via diffusion (extracellular to periplasm) irreversible, encoded by IHNGAE_01375.
- Maltose [extracellular space] -> Maltose [periplasm]. MaltoseMaltotriose transport via diffusion (extracellular to periplasm) irreversible, encoded by IHNGAE_01375.
- Oxalate [extracellular space] <-> Oxalate [periplasm]. Oxalate:Formate antiporter (extracellular to periplasm), encoded by IHNGAE_00062.
- H+ [periplasm] + Protoheme [extracellular space] -> H+ [cytosol] + Protoheme [periplasm]. Heme ton dependend transport system  extracellular to periplasm, encoded by IHNGAE_02042 and IHNGAE_02043 and IHNGAE_03786.
- 1-Propanol [extracellular space] <-> 1-Propanol [periplasm]. Propanol transport via diffusion (extracellular to periplasm), encoded by IHNGAE_00062.
- Pentanoate [extracellular space] <-> Pentanoate [periplasm]. Pentanoate transport via diffusion (extracellular to periplasm), encoded by IHNGAE_00062.
- H+ [periplasm] + Salmochelin-S4-Fe-III [extracellular space] -> H+ [cytosol] + Salmochelin-S4-Fe-III [periplasm]. Salmochelin S4 Fe III transport via ton system extracellular, encoded by (IHNGAE_02043 and IHNGAE_02526) or (IHNGAE_00416 and IHNGAE_02043 and IHNGAE_02526) or (IHNGAE_02043 and IHNGAE_02526 and IHNGAE_04983).
- H+ [periplasm] + Siroheme [extracellular space] -> H+ [cytosol] + Siroheme [periplasm]. Siroheme ton dependend transport system  extracellular to periplasm, encoded by IHNGAE_02042 and IHNGAE_02043 and IHNGAE_03786.
- Toluene [extracellular space] <-> Toluene [periplasm]. Toluene  outer membrane porin transport, encoded by IHNGAE_00062.
- H+ [periplasm] + Tetracycline [periplasm] -> H+ [cytosol] + Tetracycline [extracellular space]. Tetracycline transport via TolC system, encoded by (IHNGAE_00855 and IHNGAE_00856) or (IHNGAE_00856 and IHNGAE_00857 and IHNGAE_02990) or (IHNGAE_01489 and IHNGAE_01490 and IHNGAE_01491).
- Novobiocin [extracellular space] <-> Novobiocin [periplasm]. Novobiocin transport via diffusion (extracellular to periplasm), spontaneous (no gene).
- H+ [periplasm] + Novobiocin [periplasm] -> H+ [cytosol] + Novobiocin [extracellular space]. Novobiocin transport via TolC system, encoded by IHNGAE_00856 and IHNGAE_00857 and IHNGAE_02990.
Boundary reactions, extracellular space, both ways: 1,3-Propanediol; 2,5-diketo-D-gluconate; 2-Dehydro-D-gluconate; 3,4-Dihydroxy-trans-cinnamate; 4 Hydroxypentanoate; 4 Oxopentanoate; 6-Hydroxynicotinate; Adenosine; L alaninylhistidine; L alaninylleucine; L alaninylthreonine; L alaninyltryptophan; Ampicillin; L-Carnosine; Catechol; Trans-Cinnamate; Coniferol; D-Lysine; D Valine; L glycinylglutamine; L glycinylglutamate; Glycylglycine; L Glycinylmethionine; Glycylphenylalanine; L glycinylserine; Bicarbonate; L histidinylglycine; L histidinylhistidine; Inosine; Leucylleucine; 5-Methylcytosine; M-Xylene; N-Carbamoylputrescine; Pentanesulfonate; P-methyltoluene; Uridine.
Boundary reactions, extracellular space, leaves the system: 6 acetylthiohexanoic acid; Heptanoate; Linoleic acid (all cis C18:2) n-6; Nonanoate; 10 Phenyldecanoic acid; 7 Phenylheptanoic acid; 6 Phenylhexanoic acid; 9 Phenylnonanoic acid; 8 Phenyloctanoic acid; 5 phenylvaleric acid; Petroselaidic acid; 2 4 6 Trinitrotoluene.
Boundary reactions, periplasm, both ways: 3 Hydroxy 4 acetylthiobutanoic acid; Indole 3 acetate; 3 hydroxydecanoic acid; 3 Hydroxytetradecanoic acid; 3 hydroxy cis myristol 7 en; 3 Hydroxypentanoic acid; 3 hydroxyhexanoic acid; 3 hydroxyheptanoic acid; 3 Hydroxy 10 phenyldecanoic acid; 3 Hydroxy 7 phenylheptanoic acid; 3 Hydroxy 9 phenylnonanoic acid.

Genes: IHNGAE_01375, IHNGAE_00062, IHNGAE_03561, IHNGAE_00855, IHNGAE_00856, IHNGAE_00857, IHNGAE_02990, IHNGAE_01489, IHNGAE_01490, IHNGAE_01491, IHNGAE_02042, IHNGAE_02043, IHNGAE_02526, IHNGAE_00018, IHNGAE_02264, IHNGAE_04983, IHNGAE_03786, IHNGAE_00416